Pathway: Nucleotide metabolism - Campylobacter vicugnae
KEGG pathway camz01232
Organism: Campylobacter vicugnae (Prokaryotes > Bacteria > Campylobacterota > Campylobacter)
Projected from a reference pathway through KEGG orthologs, so not all of it need apply to this organism.
Class: Pathway map

## Deoxyribonucleotide biosynthesis, ADP/GDP/CDP/UDP => dATP/dGTP/dCTP/dUTP (module M00053, complete in this genome)
1. ADP => dADP. dADP + Thioredoxin disulfide + H2O <=> Thioredoxin + ADP (R02017, EC 1.17.4.1). Catalysed by ribonucleoside-diphosphate reductase alpha chain: nrdA (CVIC12175_1652); ribonucleoside-diphosphate reductase beta chain: nrdB (CVIC12175_1621).
2. dADP <=> dATP. ATP + dADP <=> ADP + dATP (R01137, EC 2.7.4.6). Catalysed by nucleoside-diphosphate kinase: ndk (CVIC12175_1376).
3. New starting compound: GDP => dGDP. dGDP + Thioredoxin disulfide + H2O <=> GDP + Thioredoxin (R02019, EC 1.17.4.1). Catalysed by ribonucleoside-diphosphate reductase alpha chain: nrdA; ribonucleoside-diphosphate reductase beta chain: nrdB.
4. dGDP <=> dGTP. ATP + dGDP <=> ADP + dGTP (R01857, EC 2.7.4.6). Catalysed by nucleoside-diphosphate kinase: ndk.
5. New starting compound: CDP => dCDP. dCDP + Thioredoxin disulfide + H2O <=> Thioredoxin + CDP (R02024, EC 1.17.4.1). Catalysed by ribonucleoside-diphosphate reductase alpha chain: nrdA; ribonucleoside-diphosphate reductase beta chain: nrdB.
6. dCDP <=> dCTP. ATP + dCDP <=> ADP + dCTP (R02326, EC 2.7.4.6). Catalysed by nucleoside-diphosphate kinase: ndk.
7. New starting compound: UDP <=> dUDP. dUDP + Thioredoxin disulfide + H2O <=> Thioredoxin + UDP (R02018, EC 1.17.4.1). Catalysed by ribonucleoside-diphosphate reductase alpha chain: nrdA; ribonucleoside-diphosphate reductase beta chain: nrdB.
8. dUDP <=> dUTP. ATP + dUDP <=> ADP + dUTP (R02331, EC 2.7.4.6). Catalysed by nucleoside-diphosphate kinase: ndk.

## Guanine ribonucleotide biosynthesis, IMP => GDP,GTP (module M00050, complete in this genome)
1. IMP => Xanthosine 5'-phosphate. IMP + NAD+ + H2O <=> Xanthosine 5'-phosphate + NADH + H+ (R01130, EC 1.1.1.205). Catalysed by IMP dehydrogenase: guaB (CVIC12175_1036).
2. Xanthosine 5'-phosphate => GMP. ATP + Xanthosine 5'-phosphate + Ammonia <=> AMP + Diphosphate + GMP (R01230, EC 6.3.5.2). Catalysed by GMP synthase (glutamine-hydrolysing): guaA (CVIC12175_0522). Alternatively: ATP + Xanthosine 5'-phosphate + L-Glutamine + H2O <=> AMP + Diphosphate + GMP + L-Glutamate (R01231, EC 6.3.5.2). Catalysed by GMP synthase (glutamine-hydrolysing): guaA.
3. GMP <=> GDP. ATP + GMP <=> ADP + GDP (R00332, EC 2.7.4.8). Catalysed by guanylate kinase: gmk (CVIC12175_1264).
4. GDP <=> GTP. ATP + GDP <=> ADP + GTP (R00330, EC 2.7.4.6). Catalysed by nucleoside-diphosphate kinase: ndk.

## Pyrimidine ribonucleotide biosynthesis, UMP => UDP/UTP,CDP/CTP (module M00052, complete in this genome)
1. UMP <=> UDP. ATP + UMP <=> ADP + UDP (R00158, EC 2.7.4.22). Catalysed by uridylate kinase: pyrH (CVIC12175_0576).
2. UDP <=> UTP. ATP + UDP <=> ADP + UTP (R00156, EC 2.7.4.6). Catalysed by nucleoside-diphosphate kinase: ndk.
3. UTP => CTP. ATP + UTP + Ammonia <=> ADP + Orthophosphate + CTP (R00571, EC 6.3.4.2). Catalysed by CTP synthase: pyrG (CVIC12175_1509). Alternatively: ATP + UTP + L-Glutamine + H2O <=> ADP + Orthophosphate + CTP + L-Glutamate (R00573, EC 6.3.4.2). Catalysed by CTP synthase: pyrG.
4. CTP <=> CDP. ATP + CDP <=> ADP + CTP (R00570, EC 2.7.4.6). Catalysed by nucleoside-diphosphate kinase: ndk.

## Adenine ribonucleotide biosynthesis, IMP => ADP,ATP (module M00049, complete in this genome)
1. IMP => N6-(1,2-Dicarboxyethyl)-AMP. GTP + IMP + L-Aspartate <=> GDP + Orthophosphate + N6-(1,2-Dicarboxyethyl)-AMP (R01135, EC 6.3.4.4). Catalysed by adenylosuccinate synthase: purA (CVIC12175_1216).
2. N6-(1,2-Dicarboxyethyl)-AMP => AMP. N6-(1,2-Dicarboxyethyl)-AMP <=> Fumarate + AMP (R01083, EC 4.3.2.2). Catalysed by adenylosuccinate lyase: purB (CVIC12175_1651).
3. AMP <=> ADP. ATP + AMP <=> 2 ADP (R00127, EC 2.7.4.3). Catalysed by adenylate kinase: adk (CVIC12175_1020).
4. ADP <=> ATP. ATP + NDP <=> ADP + Nucleoside triphosphate (R00331, EC 2.7.4.6). Catalysed by nucleoside-diphosphate kinase: ndk.

## Pyrimidine deoxyribonucleotide biosynthesis, UDP => dTTP (module M00938, partly present)
1. UDP <=> dUDP. Reaction R02018 (nrdA, nrdB), as in step 7 of module M00053.
2. dUDP <=> dUTP. Reaction R02331 (ndk), as in step 8 of module M00053.
3. dUTP => dUMP. Reaction R02100. No gene is listed for this step.
4. dUMP => dTMP. 5,10-Methylenetetrahydrofolate + dUMP + NADPH + H+ <=> Tetrahydrofolate + dTMP + NADP+ (R06613, EC 2.1.1.148). Catalysed by thymidylate synthase (FAD): thyX (CVIC12175_0162).
5. dTMP => dTDP. ATP + dTMP <=> ADP + dTDP (R02094, EC 2.7.4.9). Catalysed by dTMP kinase: tmk (CVIC12175_0676).
6. dTDP <=> dTTP. ATP + dTDP <=> ADP + dTTP (R02093, EC 2.7.4.6). Catalysed by nucleoside-diphosphate kinase: ndk.

## Adenine ribonucleotide degradation, AMP => Urate (module M00958, partly present)
1. AMP => IMP. Reaction R00181. No gene is listed for this step.
2. IMP => Inosine. IMP + H2O <=> Inosine + Orthophosphate (R01126, EC 3.1.3.5). Catalysed by 5'/3'-nucleotidase: surE (CVIC12175_0260); 5'-nucleotidase / UDP-sugar diphosphatase: ushA (CVIC12175_0074).
3. From the substrate of step 1: AMP => Adenosine. AMP + H2O <=> Adenosine + Orthophosphate (R00183, EC 3.1.3.5). Catalysed by 5'/3'-nucleotidase: surE; 5'-nucleotidase / UDP-sugar diphosphatase: ushA.
4. Adenosine => Inosine. Adenosine + H2O <=> Inosine + Ammonia (R01560, EC 3.5.4.4). Catalysed by purine-nucleoside/S-methyl-5'-thioadenosine phosphorylase / adenosine deaminase: CVIC12175_1324.
5. Inosine <=> Hypoxanthine. Inosine + Orthophosphate <=> Hypoxanthine + alpha-D-Ribose 1-phosphate (R01863, EC 2.4.2.1). Catalysed by purine-nucleoside/S-methyl-5'-thioadenosine phosphorylase / adenosine deaminase: CVIC12175_1324.
6. Hypoxanthine => Xanthine. Reaction R01768 or R01769. No gene is listed for this step.
7. Xanthine => Urate. Reaction R02103 or R02107. No gene is listed for this step.

## Guanine ribonucleotide degradation, GMP => Urate (module M00959, partly present)
1. GMP => Guanosine. GMP + H2O <=> Guanosine + Orthophosphate (R01227, EC 3.1.3.5). Catalysed by 5'/3'-nucleotidase: surE; 5'-nucleotidase / UDP-sugar diphosphatase: ushA.
2. Guanosine <=> Guanine. Guanosine + Orthophosphate <=> Guanine + alpha-D-Ribose 1-phosphate (R02147, EC 2.4.2.1). Catalysed by purine-nucleoside/S-methyl-5'-thioadenosine phosphorylase / adenosine deaminase: CVIC12175_1324.
3. Guanine => Xanthine. Reaction R01676. No gene is listed for this step.
4. Xanthine => Urate. Reaction R02103 or R02107. No gene is listed for this step.

## Further reactions
  Adenine <=> AMP. AMP + Diphosphate <=> Adenine + 5-Phospho-alpha-D-ribose 1-diphosphate (R00190, EC 2.4.2.7). Catalysed by adenine phosphoribosyltransferase: apt (CVIC12175_0930).
  dGMP => Deoxyguanosine. dGMP + H2O <=> Deoxyguanosine + Orthophosphate (R01968, EC 3.1.3.5). Catalysed by 5'/3'-nucleotidase: surE; 5'-nucleotidase / UDP-sugar diphosphatase: ushA.
  Guanine => GMP. GMP + Diphosphate <=> Guanine + 5-Phospho-alpha-D-ribose 1-diphosphate (R01229, EC 2.4.2.22). Catalysed by xanthine phosphoribosyltransferase: CVIC12175_0660.
  dGMP <=> dGDP. ATP + dGMP <=> ADP + dGDP (R02090, EC 2.7.4.8). Catalysed by guanylate kinase: gmk.
  UMP => Uridine. UMP + H2O <=> Uridine + Orthophosphate (R00963, EC 3.1.3.5). Catalysed by 5'/3'-nucleotidase: surE; 5'-nucleotidase / UDP-sugar diphosphatase: ushA.
  CMP => Cytidine. CMP + H2O <=> Cytidine + Orthophosphate (R00511, EC 3.1.3.5). Catalysed by 5'/3'-nucleotidase: surE; 5'-nucleotidase / UDP-sugar diphosphatase: ushA.
  dUMP => dUDP. ATP + dUMP <=> ADP + dUDP (R02098, EC 2.7.4.9). Catalysed by dTMP kinase: tmk.
  dUMP => Deoxyuridine. dUMP + H2O <=> Deoxyuridine + Orthophosphate (R02102, EC 3.1.3.5). Catalysed by 5'/3'-nucleotidase: surE; 5'-nucleotidase / UDP-sugar diphosphatase: ushA.
  dCMP => Deoxycytidine. dCMP + H2O <=> Deoxycytidine + Orthophosphate (R01664, EC 3.1.3.5). Catalysed by 5'/3'-nucleotidase: surE; 5'-nucleotidase / UDP-sugar diphosphatase: ushA.
  dCTP => dUTP. dCTP + H2O <=> dUTP + Ammonia (R02325, EC 3.5.4.13). Catalysed by dCTP deaminase: dcd (CVIC12175_0291).
  dTMP => Thymidine. dTMP + H2O <=> Thymidine + Orthophosphate (R01569, EC 3.1.3.5). Catalysed by 5'/3'-nucleotidase: surE; 5'-nucleotidase / UDP-sugar diphosphatase: ushA.
  dTTP => dTMP. dTTP + H2O <=> dTMP + Diphosphate (R11323, EC 3.6.1.-). Catalysed by nucleoside triphosphate pyrophosphatase: maf (CVIC12175_1121).
  Adenosine <=> Adenine. Adenosine + Orthophosphate <=> Adenine + alpha-D-Ribose 1-phosphate (R01561, EC 2.4.2.1). Catalysed by purine-nucleoside/S-methyl-5'-thioadenosine phosphorylase / adenosine deaminase: CVIC12175_1324.
  Xanthine => Xanthosine 5'-phosphate. Xanthosine 5'-phosphate + Diphosphate <=> Xanthine + 5-Phospho-alpha-D-ribose 1-diphosphate (R02142, EC 2.4.2.22). Catalysed by xanthine phosphoribosyltransferase: CVIC12175_0660.
  Xanthosine 5'-phosphate => Xanthosine. Xanthosine 5'-phosphate + H2O <=> Xanthosine + Orthophosphate (R02719, EC 3.1.3.5). Catalysed by 5'/3'-nucleotidase: surE; 5'-nucleotidase / UDP-sugar diphosphatase: ushA.
  UTP => UMP. UTP + H2O <=> UMP + Diphosphate (R00662, EC 3.6.1.-). Catalysed by nucleoside triphosphate pyrophosphatase: maf.
  CTP => CMP. CTP + H2O <=> CMP + Diphosphate (R00515, EC 3.6.1.-). Catalysed by nucleoside triphosphate pyrophosphatase: maf.
  XTP => Xanthosine 5'-phosphate. XTP + H2O <=> Xanthosine 5'-phosphate + Diphosphate (R02720, EC 3.6.1.66). Catalysed by XTP/dITP diphosphohydrolase: CVIC12175_1256.
  dIDP <=> dITP. ATP + dIDP <=> ADP + dITP (R03530, EC 2.7.4.6). Catalysed by nucleoside-diphosphate kinase: ndk.
  dITP => 2'-Deoxyinosine 5'-phosphate. dITP + H2O <=> 2'-Deoxyinosine 5'-phosphate + Diphosphate (R03531, EC 3.6.1.66). Catalysed by XTP/dITP diphosphohydrolase: CVIC12175_1256.
  2'-Deoxyinosine 5'-phosphate => Deoxyinosine. 2'-Deoxyinosine 5'-phosphate + H2O <=> Deoxyinosine + Orthophosphate (R12958, EC 3.1.3.5). Catalysed by 5'/3'-nucleotidase: surE; 5'-nucleotidase / UDP-sugar diphosphatase: ushA.
  IDP <=> ITP. ATP + IDP <=> ADP + ITP (R00722, EC 2.7.4.6). Catalysed by nucleoside-diphosphate kinase: ndk.
  dAMP <=> dADP. ATP + dAMP <=> ADP + dADP (R01547, EC 2.7.4.3). Catalysed by adenylate kinase: adk.
  dAMP => Deoxyadenosine. dAMP + H2O <=> Deoxyadenosine + Orthophosphate (R02088, EC 3.1.3.5). Catalysed by 5'/3'-nucleotidase: surE; 5'-nucleotidase / UDP-sugar diphosphatase: ushA.

## Modules complete in this genome
  Adenine ribonucleotide biosynthesis, IMP => ADP,ATP (M00049)
  Guanine ribonucleotide biosynthesis, IMP => GDP,GTP (M00050)
  Pyrimidine ribonucleotide biosynthesis, UMP => UDP/UTP,CDP/CTP (M00052)
  Deoxyribonucleotide biosynthesis, ADP/GDP/CDP/UDP => dATP/dGTP/dCTP/dUTP (M00053)
